Diaphorobacter-nitroreducens (paromita98/RECONSTRUCTION-OF-GENOME-SCALE-METABOLIC-MODEL), a genome-scale metabolic model of Diaphorobacter nitroreducens: subsystems with one or two reactions (part 2 of 4)

1. ATP:sulfate adenylyltransferase, EC 2.7.7.4
   ATP + Sulfate <-> PPi + APS  (cytosol)
   Genes: NZ_CP016278_1_784669_783353 and NZ_CP016278_1_785655_784753
2. ATP:selenate adenylyltransferase, EC 2.7.7.4
   ATP + Selenate -> PPi + H+ + Adenylylselenate  (cytosol)
   Genes: NZ_CP016278_1_784669_783353 and NZ_CP016278_1_785655_784753
Subsystem: dissimilatory sulfate reduction I (to hydrogen sufide))

1. ATP:sulfate adenylyltransferase, EC 2.7.7.4
   ATP + Sulfate <-> PPi + APS  (cytosol)
   Genes: NZ_CP016278_1_784669_783353 and NZ_CP016278_1_785655_784753
2. ATP:selenate adenylyltransferase, EC 2.7.7.4
   ATP + Selenate -> PPi + H+ + Adenylylselenate  (cytosol)
   Genes: NZ_CP016278_1_784669_783353 and NZ_CP016278_1_785655_784753
Subsystem: sulfite oxidation III

1. ATP:sulfate adenylyltransferase, EC 2.7.7.4
   ATP + Sulfate <-> PPi + APS  (cytosol)
   Genes: NZ_CP016278_1_784669_783353 and NZ_CP016278_1_785655_784753
2. ATP:selenate adenylyltransferase, EC 2.7.7.4
   ATP + Selenate -> PPi + H+ + Adenylylselenate  (cytosol)
   Genes: NZ_CP016278_1_784669_783353 and NZ_CP016278_1_785655_784753
Subsystem: assimilatory sulfate reduction III

1. ATP:sulfate adenylyltransferase, EC 2.7.7.4
   ATP + Sulfate <-> PPi + APS  (cytosol)
   Genes: NZ_CP016278_1_784669_783353 and NZ_CP016278_1_785655_784753
2. ATP:selenate adenylyltransferase, EC 2.7.7.4
   ATP + Selenate -> PPi + H+ + Adenylylselenate  (cytosol)
   Genes: NZ_CP016278_1_784669_783353 and NZ_CP016278_1_785655_784753
Subsystem: selenate reduction

1. ATP:riboflavin 5'-phosphotransferase, EC 2.7.1.26
   Riboflavin + ATP -> H+ + ADP + FMN  (cytosol)
Subsystem: roseoflavin biosynthesis

1. L-Arginine amidinohydrolase, EC 3.5.3.1
   H2O + L-Arginine -> Ornithine + Urea  (cytosol)
   Genes: NZ_CP016278_1_2981766_2982689
2. L-ornithine ammonia-lyase (cyclizing; L-proline-forming), EC 4.3.1.12
   Ornithine -> NH3 + L-Proline  (cytosol)
   Genes: NZ_CP016278_1_2618109_2619098
Subsystem: L-arginine degradation VII (arginase 3 pathway)

1. L-Arginine amidinohydrolase, EC 3.5.3.1
   H2O + L-Arginine -> Ornithine + Urea  (cytosol)
   Genes: NZ_CP016278_1_2981766_2982689
Subsystem: canavanine degradation

1. L-Arginine amidinohydrolase, EC 3.5.3.1
   H2O + L-Arginine -> Ornithine + Urea  (cytosol)
   Genes: NZ_CP016278_1_2981766_2982689
Subsystem: putrescine biosynthesis III

1. L-arginine carboxy-lyase (agmatine-forming), EC 4.1.1.19
   H+ + L-Arginine -> CO2 + Agmatine  (cytosol)
   Genes: NZ_CP016278_1_532414_534687
Subsystem: L-arginine degradation IV (arginine decarboxylase/agmatine deiminase pathway)

1. L-arginine carboxy-lyase (agmatine-forming), EC 4.1.1.19
   H+ + L-Arginine -> CO2 + Agmatine  (cytosol)
   Genes: NZ_CP016278_1_532414_534687
Subsystem: arginine dependent acid resistance

1. L-arginine carboxy-lyase (agmatine-forming), EC 4.1.1.19
   H+ + L-Arginine -> CO2 + Agmatine  (cytosol)
   Genes: NZ_CP016278_1_532414_534687
Subsystem: L-arginine degradation III (arginine decarboxylase/agmatinase pathway)

1. L-arginine carboxy-lyase (agmatine-forming), EC 4.1.1.19
   H+ + L-Arginine -> CO2 + Agmatine  (cytosol)
   Genes: NZ_CP016278_1_532414_534687
Subsystem: putrescine biosynthesis I

1. L-arginine carboxy-lyase (agmatine-forming), EC 4.1.1.19
   H+ + L-Arginine -> CO2 + Agmatine  (cytosol)
   Genes: NZ_CP016278_1_532414_534687
Subsystem: putrescine biosynthesis II

1. acetyl-CoA:L-serine O-acetyltransferase, EC 2.3.1.30
   Acetyl-CoA + L-Serine -> CoA + O-Acetyl-L-serine  (cytosol)
Subsystem: D-cycloserine biosynthesis

1. acetyl-CoA:L-serine O-acetyltransferase, EC 2.3.1.30
   Acetyl-CoA + L-Serine -> CoA + O-Acetyl-L-serine  (cytosol)
2. Oxalyl-CoA:L-2,3-diaminopropanoate N3-oxalyltransferase, EC 2.3.1.58
   Oxalyl-CoA + L-2,3-Diaminopropionate -> H+ + CoA + N3-Oxalyl-L-2,3-diaminopropanoate  (cytosol)
   Genes: NZ_CP016278_1_3794515_3793619
Subsystem: N-3-oxalyl-L-2,3-diaminopropanoate biosynthesis

1. serine racemase, EC 5.1.1.10, 5.1.1.18
   L-Serine <-> D-Serine  (cytosol)
2. D-Ala-D-Ala dipeptidase, EC 3.4.13.22
   H2O + Ala-Ala -> 2 D-Alanine  (cytosol)
Subsystem: vancomycin resistance II

1. serine racemase, EC 5.1.1.10, 5.1.1.18
   L-Serine <-> D-Serine  (cytosol)
Subsystem: PWY-8140

1. methanol:hydrogen-peroxide oxidoreductase, EC 1.11.1.6, 1.11.1.21
   H2O2 + Methanol -> 2 H2O + Formaldehyde  (cytosol)
   Genes: NZ_CP016278_1_1169166_1170584 or NZ_CP016278_1_95096_93135
Subsystem: betanidin degradation

1. methanol:hydrogen-peroxide oxidoreductase, EC 1.11.1.6, 1.11.1.21
   H2O2 + Methanol -> 2 H2O + Formaldehyde  (cytosol)
   Genes: NZ_CP016278_1_1169166_1170584 or NZ_CP016278_1_95096_93135
Subsystem: matairesinol biosynthesis

1. methanol:hydrogen-peroxide oxidoreductase, EC 1.11.1.6, 1.11.1.21
   H2O2 + Methanol -> 2 H2O + Formaldehyde  (cytosol)
   Genes: NZ_CP016278_1_1169166_1170584 or NZ_CP016278_1_95096_93135
Subsystem: sesamin biosynthesis

1. methanol:hydrogen-peroxide oxidoreductase, EC 1.11.1.6, 1.11.1.21
   H2O2 + Methanol -> 2 H2O + Formaldehyde  (cytosol)
   Genes: NZ_CP016278_1_1169166_1170584 or NZ_CP016278_1_95096_93135
Subsystem: justicidin B biosynthesis

1. methanol:hydrogen-peroxide oxidoreductase, EC 1.11.1.6, 1.11.1.21
   H2O2 + Methanol -> 2 H2O + Formaldehyde  (cytosol)
   Genes: NZ_CP016278_1_1169166_1170584 or NZ_CP016278_1_95096_93135
Subsystem: baicalein degradation (hydrogen peroxide detoxification)

1. methanol:hydrogen-peroxide oxidoreductase, EC 1.11.1.6, 1.11.1.21
   H2O2 + Methanol -> 2 H2O + Formaldehyde  (cytosol)
   Genes: NZ_CP016278_1_1169166_1170584 or NZ_CP016278_1_95096_93135
Subsystem: luteolin triglucuronide degradation

1. methanol:hydrogen-peroxide oxidoreductase, EC 1.11.1.6, 1.11.1.21
   H2O2 + Methanol -> 2 H2O + Formaldehyde  (cytosol)
   Genes: NZ_CP016278_1_1169166_1170584 or NZ_CP016278_1_95096_93135
Subsystem: xanthommatin biosynthesis

1. Formaldehyde:NAD+ oxidoreductase, EC 1.2.1.46
   H2O + NAD + Formaldehyde -> 2 H+ + NADH + Formate  (cytosol)
Subsystem: formaldehyde oxidation IV (thiol-independent)

1. ATP:thiamin-phosphate phosphotransferase, EC 2.7.4.16
   H+ + ATP + Thiamine phosphate -> TPP + ADP  (cytosol)
Subsystem: thiamine salvage I

1. rxn02280, EC 1.11.1.11
   2 H+ + 2 Ascorbate radical -> L-Ascorbate + Dehydroascorbate  (cytosol)
2. L-Ascorbate:hydrogen-peroxide oxidoreductase, EC 1.11.1.11
   H2O2 + L-Ascorbate -> 2 H2O + Dehydroascorbate  (cytosol)
Subsystem: L-ascorbate degradation III

1. rxn02280, EC 1.11.1.11
   2 H+ + 2 Ascorbate radical -> L-Ascorbate + Dehydroascorbate  (cytosol)
2. L-Ascorbate:hydrogen-peroxide oxidoreductase, EC 1.11.1.11
   H2O2 + L-Ascorbate -> 2 H2O + Dehydroascorbate  (cytosol)
Subsystem: L-ascorbate degradation II (bacterial, aerobic)

1. S-Adenosyl-L-methionine:L-methionine S-methyltransferase, EC 2.1.1.12
   L-Methionine + S-Adenosyl-L-methionine <-> S-Adenosyl-homocysteine + S-Methyl-L-methionine  (cytosol)
   Genes: NZ_CP016278_1_3803933_3805087
2. S-Adenosyl-L-methionine:L-methionine S-methyltransferase, EC 2.1.1.12
   S-Adenosyl-L-methionine + Selenomethionine -> S-Adenosyl-homocysteine + Se-Methylselenomethionine  (cytosol)
   Genes: NZ_CP016278_1_3803933_3805087
Subsystem: S-methyl-L-methionine cycle

1. S-Adenosyl-L-methionine:L-methionine S-methyltransferase, EC 2.1.1.12
   L-Methionine + S-Adenosyl-L-methionine <-> S-Adenosyl-homocysteine + S-Methyl-L-methionine  (cytosol)
   Genes: NZ_CP016278_1_3803933_3805087
2. S-Adenosyl-L-methionine:L-methionine S-methyltransferase, EC 2.1.1.12
   S-Adenosyl-L-methionine + Selenomethionine -> S-Adenosyl-homocysteine + Se-Methylselenomethionine  (cytosol)
   Genes: NZ_CP016278_1_3803933_3805087
Subsystem: seleno-amino acid detoxification and volatilization II

1. L-ornithine ammonia-lyase (cyclizing; L-proline-forming), EC 4.3.1.12
   Ornithine -> NH3 + L-Proline  (cytosol)
   Genes: NZ_CP016278_1_2618109_2619098
Subsystem: L-ornithine degradation I (L-proline biosynthesis)

1. L-ornithine ammonia-lyase (cyclizing; L-proline-forming), EC 4.3.1.12
   Ornithine -> NH3 + L-Proline  (cytosol)
   Genes: NZ_CP016278_1_2618109_2619098
Subsystem: L-proline biosynthesis II (from arginine)

1. L-Tryptophan:2-oxoglutarate aminotransferase, EC 2.6.1.1, 2.6.1.57, 2.6.1.27
   2-Oxoglutarate + L-Tryptophan <-> L-Glutamate + Indolepyruvate  (cytosol)
   Genes: NZ_CP016278_1_1313498_1314667
2. 5-Hydroxy-L-tryptophan:2-oxoglutarate aminotransferase, EC 2.6.1.1, 2.6.1.57, 2.6.1.27
   2-Oxoglutarate + 5-Hydroxy-L-tryptophan <-> L-Glutamate + 5-Hydroxyindolepyruvate  (cytosol)
   Genes: NZ_CP016278_1_1313498_1314667
Subsystem: L-tryptophan degradation VIII (to tryptophol)

1. L-Tryptophan:2-oxoglutarate aminotransferase, EC 2.6.1.1, 2.6.1.57, 2.6.1.27
   2-Oxoglutarate + L-Tryptophan <-> L-Glutamate + Indolepyruvate  (cytosol)
   Genes: NZ_CP016278_1_1313498_1314667
2. 5-Hydroxy-L-tryptophan:2-oxoglutarate aminotransferase, EC 2.6.1.1, 2.6.1.57, 2.6.1.27
   2-Oxoglutarate + 5-Hydroxy-L-tryptophan <-> L-Glutamate + 5-Hydroxyindolepyruvate  (cytosol)
   Genes: NZ_CP016278_1_1313498_1314667
Subsystem: L-tyrosine degradation II

1. L-Tryptophan:2-oxoglutarate aminotransferase, EC 2.6.1.1, 2.6.1.57, 2.6.1.27
   2-Oxoglutarate + L-Tryptophan <-> L-Glutamate + Indolepyruvate  (cytosol)
   Genes: NZ_CP016278_1_1313498_1314667
2. 5-Hydroxy-L-tryptophan:2-oxoglutarate aminotransferase, EC 2.6.1.1, 2.6.1.57, 2.6.1.27
   2-Oxoglutarate + 5-Hydroxy-L-tryptophan <-> L-Glutamate + 5-Hydroxyindolepyruvate  (cytosol)
   Genes: NZ_CP016278_1_1313498_1314667
Subsystem: 4-hydroxyphenylpyruvate biosynthesis

1. L-Tryptophan:2-oxoglutarate aminotransferase, EC 2.6.1.1, 2.6.1.57, 2.6.1.27
   2-Oxoglutarate + L-Tryptophan <-> L-Glutamate + Indolepyruvate  (cytosol)
   Genes: NZ_CP016278_1_1313498_1314667
2. 5-Hydroxy-L-tryptophan:2-oxoglutarate aminotransferase, EC 2.6.1.1, 2.6.1.57, 2.6.1.27
   2-Oxoglutarate + 5-Hydroxy-L-tryptophan <-> L-Glutamate + 5-Hydroxyindolepyruvate  (cytosol)
   Genes: NZ_CP016278_1_1313498_1314667
Subsystem: L-tyrosine degradation IV (to 4-methylphenol)

1. L-Tryptophan:2-oxoglutarate aminotransferase, EC 2.6.1.1, 2.6.1.57, 2.6.1.27
   2-Oxoglutarate + L-Tryptophan <-> L-Glutamate + Indolepyruvate  (cytosol)
   Genes: NZ_CP016278_1_1313498_1314667
2. 5-Hydroxy-L-tryptophan:2-oxoglutarate aminotransferase, EC 2.6.1.1, 2.6.1.57, 2.6.1.27
   2-Oxoglutarate + 5-Hydroxy-L-tryptophan <-> L-Glutamate + 5-Hydroxyindolepyruvate  (cytosol)
   Genes: NZ_CP016278_1_1313498_1314667
Subsystem: atromentin biosynthesis

1. L-Tryptophan:2-oxoglutarate aminotransferase, EC 2.6.1.1, 2.6.1.57, 2.6.1.27
   2-Oxoglutarate + L-Tryptophan <-> L-Glutamate + Indolepyruvate  (cytosol)
   Genes: NZ_CP016278_1_1313498_1314667
2. 5-Hydroxy-L-tryptophan:2-oxoglutarate aminotransferase, EC 2.6.1.1, 2.6.1.57, 2.6.1.27
   2-Oxoglutarate + 5-Hydroxy-L-tryptophan <-> L-Glutamate + 5-Hydroxyindolepyruvate  (cytosol)
   Genes: NZ_CP016278_1_1313498_1314667
Subsystem: indole-3-acetate biosynthesis VI (bacteria)

1. L-Phenylalanine:2-oxoglutarate aminotransferase, EC 2.6.1.57
   2-Oxoglutarate + L-Phenylalanine <-> L-Glutamate + Phenylpyruvate  (cytosol)
   Genes: NZ_CP016278_1_1313498_1314667
Subsystem: L-histidine degradation V

1. L-Phenylalanine:2-oxoglutarate aminotransferase, EC 2.6.1.57
   2-Oxoglutarate + L-Phenylalanine <-> L-Glutamate + Phenylpyruvate  (cytosol)
   Genes: NZ_CP016278_1_1313498_1314667
Subsystem: L-homophenylalanine biosynthesis

1. Farnesyl-diphosphate:farnesyl-diphosphate farnesyltransferase, EC 2.5.1.21
   2 Farnesyldiphosphate -> PPi + H+ + Presqualene diphosphate  (cytosol)
   Genes: NZ_CP016278_1_1777729_1778679
Subsystem: staphyloxanthin biosynthesis

1. Farnesyl-diphosphate:farnesyl-diphosphate farnesyltransferase, EC 2.5.1.21
   2 Farnesyldiphosphate -> PPi + H+ + Presqualene diphosphate  (cytosol)
   Genes: NZ_CP016278_1_1777729_1778679
Subsystem: 4,4'-diapolycopenedioate biosynthesis

1. (R)-Lactate:NAD+ oxidoreductase, EC 1.1.1.28
   NAD + D-Lactate <-> H+ + Pyruvate + NADH  (cytosol)
2. D-Ala-D-Ala dipeptidase, EC 3.4.13.22
   H2O + Ala-Ala -> 2 D-Alanine  (cytosol)
Subsystem: vancomycin resistance I

1. (R)-Lactate:NAD+ oxidoreductase, EC 1.1.1.28
   NAD + D-Lactate <-> H+ + Pyruvate + NADH  (cytosol)
Subsystem: PWY-8274

1. Acetaldehyde:NADP+ oxidoreductase, EC 1.2.1.4
   H2O + NADP + Acetaldehyde -> 2 H+ + NADPH + Acetate  (cytosol)
   Genes: NZ_CP016278_1_1146196_1147656 or NZ_CP016278_1_1242320_1243795 or NZ_CP016278_1_2094731_2096215 or NZ_CP016278_1_747386_745956
2. 6-Oxohexanoate:NADP oxidoreductase, EC 1.2.1.4
   H2O + NADP + 6-Oxohexanoate <-> 2 H+ + NADPH + Adipate  (cytosol)
   Genes: NZ_CP016278_1_1112612_1114045 or NZ_CP016278_1_1146172_1147626 or NZ_CP016278_1_1242320_1243795 or NZ_CP016278_1_2094749_2096209 or NZ_CP016278_1_747386_745956
Subsystem: 1,2-dichloroethane degradation

1. Succinate-semialdehyde:NAD+ oxidoreductase, EC 1.2.1.24
   H2O + NAD + 4-Oxobutanoate -> 2 H+ + NADH + Succinate  (cytosol)
   Genes: NZ_CP016278_1_1146145_1147620 or NZ_CP016278_1_1242320_1243795 or NZ_CP016278_1_2094797_2096221 or NZ_CP016278_1_2209637_2208204 or NZ_CP016278_1_470053_468872 or NZ_CP016278_1_747386_745956
Subsystem: 4-aminobutanoate degradation IV

1. Succinate-semialdehyde:NAD+ oxidoreductase, EC 1.2.1.24
   H2O + NAD + 4-Oxobutanoate -> 2 H+ + NADH + Succinate  (cytosol)
   Genes: NZ_CP016278_1_1146145_1147620 or NZ_CP016278_1_1242320_1243795 or NZ_CP016278_1_2094797_2096221 or NZ_CP016278_1_2209637_2208204 or NZ_CP016278_1_470053_468872 or NZ_CP016278_1_747386_745956
2. beta-alanine:2-oxoglutarate aminotransferase, EC 2.6.1.120
   2-Oxoglutarate + beta-Alanine <-> L-Glutamate + 3-Oxopropanoate  (cytosol)
   Genes: NZ_CP016278_1_353876_352719
Subsystem: 4-aminobutanoate degradation I

1. Succinate-semialdehyde:NAD+ oxidoreductase, EC 1.2.1.24
   H2O + NAD + 4-Oxobutanoate -> 2 H+ + NADH + Succinate  (cytosol)
   Genes: NZ_CP016278_1_1146145_1147620 or NZ_CP016278_1_1242320_1243795 or NZ_CP016278_1_2094797_2096221 or NZ_CP016278_1_2209637_2208204 or NZ_CP016278_1_470053_468872 or NZ_CP016278_1_747386_745956
Subsystem: N-methylpyrrolidone degradation

1. Succinate-semialdehyde:NADP+ oxidoreductase, EC 1.2.1.79
   H2O + NADP + 4-Oxobutanoate -> 2 H+ + NADPH + Succinate  (cytosol)
   Genes: NZ_CP016278_1_1146172_1147626 or NZ_CP016278_1_1242320_1243795 or NZ_CP016278_1_2094797_2096215 or NZ_CP016278_1_2209637_2208204 or NZ_CP016278_1_470305_468872 or NZ_CP016278_1_747398_745956
2. 5-carboxymethyl-2-hydroxymuconic-semialdehyde:NAD+ oxidoreductase, EC 1.2.1.60
   H2O + NAD + 5-Carboxymethyl-2-hydroxymuconic semialdehyde <-> 2 H+ + NADH + 5-Carboxymethyl-2-hydroxymuconate  (cytosol)
   Genes: NZ_CP016278_1_1112612_1114045 or NZ_CP016278_1_1146172_1147626 or NZ_CP016278_1_1242320_1243795 or NZ_CP016278_1_2094797_2096215 or NZ_CP016278_1_2209637_2208204 or NZ_CP016278_1_3296503_3295067 or NZ_CP016278_1_747386_745956
Subsystem: 4-hydroxyphenylacetate degradation

1. Succinate-semialdehyde:NADP+ oxidoreductase, EC 1.2.1.79
   H2O + NADP + 4-Oxobutanoate -> 2 H+ + NADPH + Succinate  (cytosol)
   Genes: NZ_CP016278_1_1146172_1147626 or NZ_CP016278_1_1242320_1243795 or NZ_CP016278_1_2094797_2096215 or NZ_CP016278_1_2209637_2208204 or NZ_CP016278_1_470305_468872 or NZ_CP016278_1_747398_745956
2. beta-alanine:2-oxoglutarate aminotransferase, EC 2.6.1.120
   2-Oxoglutarate + beta-Alanine <-> L-Glutamate + 3-Oxopropanoate  (cytosol)
   Genes: NZ_CP016278_1_353876_352719
Subsystem: nicotine degradation I (pyridine pathway)

1. Succinate-semialdehyde:NADP+ oxidoreductase, EC 1.2.1.79
   H2O + NADP + 4-Oxobutanoate -> 2 H+ + NADPH + Succinate  (cytosol)
   Genes: NZ_CP016278_1_1146172_1147626 or NZ_CP016278_1_1242320_1243795 or NZ_CP016278_1_2094797_2096215 or NZ_CP016278_1_2209637_2208204 or NZ_CP016278_1_470305_468872 or NZ_CP016278_1_747398_745956
2. beta-alanine:2-oxoglutarate aminotransferase, EC 2.6.1.120
   2-Oxoglutarate + beta-Alanine <-> L-Glutamate + 3-Oxopropanoate  (cytosol)
   Genes: NZ_CP016278_1_353876_352719
Subsystem: 4-aminobutanoate degradation II

1. Succinate-semialdehyde:NADP+ oxidoreductase, EC 1.2.1.79
   H2O + NADP + 4-Oxobutanoate -> 2 H+ + NADPH + Succinate  (cytosol)
   Genes: NZ_CP016278_1_1146172_1147626 or NZ_CP016278_1_1242320_1243795 or NZ_CP016278_1_2094797_2096215 or NZ_CP016278_1_2209637_2208204 or NZ_CP016278_1_470305_468872 or NZ_CP016278_1_747398_745956
Subsystem: nicotine degradation II (pyrrolidine pathway)

1. L-tyrosine carboxy-lyase (tyramine-forming), EC 4.1.1.28, 4.1.1.25
   H+ + L-Tyrosine -> CO2 + Tyramine  (cytosol)
2. 3,4-Dihydroxy-L-phenylalanine carboxy-lyase, EC 4.1.1.28, 4.1.1.25
   H+ + L-Dopa -> CO2 + Dopamine  (cytosol)
Subsystem: methanofuran biosynthesis

1. L-tyrosine carboxy-lyase (tyramine-forming), EC 4.1.1.28, 4.1.1.25
   H+ + L-Tyrosine -> CO2 + Tyramine  (cytosol)
2. 3,4-Dihydroxy-L-phenylalanine carboxy-lyase, EC 4.1.1.28, 4.1.1.25
   H+ + L-Dopa -> CO2 + Dopamine  (cytosol)
Subsystem: betaxanthin biosynthesis (via dopamine)

1. L-tyrosine carboxy-lyase (tyramine-forming), EC 4.1.1.28, 4.1.1.25
   H+ + L-Tyrosine -> CO2 + Tyramine  (cytosol)
2. 3,4-Dihydroxy-L-phenylalanine carboxy-lyase, EC 4.1.1.28, 4.1.1.25
   H+ + L-Dopa -> CO2 + Dopamine  (cytosol)
Subsystem: betaxanthin biosynthesis

1. L-tyrosine carboxy-lyase (tyramine-forming), EC 4.1.1.28, 4.1.1.25
   H+ + L-Tyrosine -> CO2 + Tyramine  (cytosol)
2. 3,4-Dihydroxy-L-phenylalanine carboxy-lyase, EC 4.1.1.28, 4.1.1.25
   H+ + L-Dopa -> CO2 + Dopamine  (cytosol)
Subsystem: octopamine biosynthesis

1. L-tyrosine carboxy-lyase (tyramine-forming), EC 4.1.1.28, 4.1.1.25
   H+ + L-Tyrosine -> CO2 + Tyramine  (cytosol)
2. 3,4-Dihydroxy-L-phenylalanine carboxy-lyase, EC 4.1.1.28, 4.1.1.25
   H+ + L-Dopa -> CO2 + Dopamine  (cytosol)
Subsystem: L-dopa degradation II (bacterial)

1. Acetyl-CoA:carbon-dioxide ligase (ADP-forming), EC 6.4.1.2
   ATP + H2CO3 + Acetyl-CoA -> Phosphate + H+ + ADP + Malonyl-CoA  (cytosol)
   Genes: (NZ_CP016278_1_1070731_1069202 or NZ_CP016278_1_3333368_3331914 or NZ_CP016278_1_3746194_3747792 or NZ_CP016278_1_599699_600649) and NZ_CP016278_1_181533_180691
Subsystem: jadomycin biosynthesis

1. Urea:carbon-dioxide ligase (ADP-forming), EC 6.3.4.6, 3.5.1.45
   ATP + H2CO3 + Urea -> Phosphate + H+ + ADP + Allophanate  (cytosol)
   Genes: NZ_CP016278_1_3749936_3751969
2. Urea carboxylase, EC 6.3.4.6, 3.5.1.45
   H2O + CO2 + ATP + Urea -> Phosphate + 2 H+ + ADP + Allophanate  (cytosol)
   Genes: NZ_CP016278_1_3749936_3751969
Subsystem: urea degradation I

1. L-Cysteine hydrogen-sulfide-lyase (deaminating; pyruvate-forming), EC 4.4.1.1, 4.2.1.15
   H2O + L-Cysteine -> H+ + Pyruvate + NH3 + H2S  (cytosol)
   Genes: NZ_CP016278_1_1361493_1362770 or NZ_CP016278_1_3646229_3644937 or NZ_CP016278_1_561856_563037 or NZ_CP016278_1_653924_652644
Subsystem: L-cysteine degradation II

1. Nitrite reductase (NAD(P)H), EC 1.7.1.4, 1.6.6.4
   5 H+ + Nitrite + 3 NADPH -> 2 H2O + NH3 + 3 NADP  (cytosol)
   Genes: NZ_CP016278_1_453935_451536
Subsystem: nitrate reduction V (assimilatory)

1. nitrite:NAD+ oxidoreductase, EC 1.7.1.1, 1.6.6.1
   H+ + NADH + Nitrate -> H2O + Nitrite + NAD  (cytosol)
   Genes: NZ_CP016278_1_2453074_2452319 and (NZ_CP016278_1_4007491_4009605 or NZ_CP016278_1_450639_447826) and NZ_CP016278_1_453935_451536
2. Ammonia:ferredoxin oxidoreductase, EC 1.7.7.1
   8 H+ + Nitrite + 6 Reducedferredoxin -> 2 H2O + NH3 + 6 Oxidizedferredoxin  (cytosol)
Subsystem: nitrate reduction II (assimilatory)

1. Nitroethane:oxygen oxidoreductase, EC 1.7.3.1
   H+ + H2O2 + Nitrite + Acetaldehyde <-> H2O + O2 + Nitroethane  (cytosol)
Subsystem: nitroethane degradation

1. Anthranilate,NADH:oxygen oxidoreductase (1,2-hydroxylating, deaminating, decarboxylating), EC 1.14.12.1
   3 H+ + O2 + NADH + Anthranilate -> CO2 + NH3 + NAD + Catechol  (cytosol)
2. Anthranilate,NADPH:oxygen oxidoreductase (1,2-hydroxylating, deaminating, decarboxylating), EC 1.14.12.1
   3 H+ + O2 + NADPH + Anthranilate -> CO2 + NH3 + NADP + Catechol  (cytosol)
Subsystem: 2-nitrobenzoate degradation II

1. Anthranilate,NADH:oxygen oxidoreductase (1,2-hydroxylating, deaminating, decarboxylating), EC 1.14.12.1
   3 H+ + O2 + NADH + Anthranilate -> CO2 + NH3 + NAD + Catechol  (cytosol)
2. Anthranilate,NADPH:oxygen oxidoreductase (1,2-hydroxylating, deaminating, decarboxylating), EC 1.14.12.1
   3 H+ + O2 + NADPH + Anthranilate -> CO2 + NH3 + NADP + Catechol  (cytosol)
Subsystem: anthranilate degradation I (aerobic)

1. Succinyl-CoA:acetyl-CoA C-acyltransferase, EC 2.3.1.9, 2.3.1.16
   CoA + 3-Oxoadipyl-CoA -> Acetyl-CoA + Succinyl-CoA  (cytosol)
   Genes: NZ_CP016278_1_1199735_1200904 or NZ_CP016278_1_824498_825670
2. Succinyl-CoA:3-oxoadipate CoA-transferase, EC 2.8.3.6
   Succinyl-CoA + 3-Oxoadipate <-> Succinate + 3-Oxoadipyl-CoA  (cytosol)
   Genes: (NZ_CP016278_1_1166249_1165611 or NZ_CP016278_1_3933684_3934307) and NZ_CP016278_1_3932949_3933593
Subsystem: 3-oxoadipate degradation

1. GDP-D-mannose:NAD+ 6-oxidoreductase, EC 1.1.1.132
   H2O + 2 NAD + GDP-mannose <-> 3 H+ + 2 NADH + GDP-D-mannuronate  (cytosol)
   Genes: NZ_CP016278_1_2836518_2837834
Subsystem: alginate biosynthesis I (algal)

1. GDP-D-mannose:NAD+ 6-oxidoreductase, EC 1.1.1.132
   H2O + 2 NAD + GDP-mannose <-> 3 H+ + 2 NADH + GDP-D-mannuronate  (cytosol)
   Genes: NZ_CP016278_1_2836518_2837834
Subsystem: alginate biosynthesis II (bacterial)

1. L-Glutamate:L-cysteine gamma-ligase (ADP-forming), EC 6.3.2.2
   ATP + L-Glutamate + L-Cysteine -> Phosphate + H+ + ADP + gamma-Glutamylcysteine  (cytosol)
   Genes: NZ_CP016278_1_1606882_1605410 or NZ_CP016278_1_2887223_2888335
Subsystem: homoglutathione biosynthesis

1. L-Glutamate:L-cysteine gamma-ligase (ADP-forming), EC 6.3.2.2
   ATP + L-Glutamate + L-Cysteine -> Phosphate + H+ + ADP + gamma-Glutamylcysteine  (cytosol)
   Genes: NZ_CP016278_1_1606882_1605410 or NZ_CP016278_1_2887223_2888335
Subsystem: ergothioneine biosynthesis I (bacteria)

1. O3-acetyl-L-serine:hydrogen-sulfide 2-amino-2-carboxyethyltransferase, EC 2.5.1.47
   O-Acetyl-L-serine + H2S -> Acetate + L-Cysteine  (cytosol)
   Genes: NZ_CP016278_1_3794515_3793619 or NZ_CP016278_1_391593_392096
Subsystem: L-cysteine biosynthesis VIII (Thermococcus kodakarensis)

1. L-cysteinylglycine dipeptidase, EC 3.4.11.1, 3.4.1.1
   H2O + Cys-Gly -> Glycine + L-Cysteine  (cytosol)
   Genes: NZ_CP016278_1_1209080_1207593
2. rxn12003, EC 3.4.11.1, 3.4.1.1
   H2O + R-S-Cysteinylglycine <-> H+ + Glycine + R-S-Alanine  (cytosol)
   Genes: NZ_CP016278_1_1209080_1207593
Subsystem: PWY3

1. L-cysteine hydrogen-sulfide-lyase (adding sulfite; L-cysteate-forming), EC 4.4.1.10
   Sulfite + L-Cysteine -> H+ + H2S + L-Cysteate  (cytosol)
   Genes: NZ_CP016278_1_1346368_1345160
Subsystem: PWY-8359

1. beta-alanine:2-oxoglutarate aminotransferase, EC 2.6.1.120
   2-Oxoglutarate + beta-Alanine <-> L-Glutamate + 3-Oxopropanoate  (cytosol)
   Genes: NZ_CP016278_1_353876_352719
2. 3-hydroxypropionate:NADP+ oxidoreductase, EC 1.1.1.298
   H+ + NADPH + 3-Oxopropanoate -> NADP + Hydracrylic acid  (cytosol)
Subsystem: PWY-8120

1. 5,10-Methylenetetrahydrofolate:glycine hydroxymethyltransferase, EC 2.1.2.1
   H2O + Glycine + 5-10-Methylenetetrahydrofolate <-> L-Serine + Tetrahydrofolate  (cytosol)
   Genes: NZ_CP016278_1_657454_656216
2. 5,10-methylenetetrahydromethanopterin:glycine hydroxymethyltransferase, EC 2.1.2.1
   L-Serine + H4MPT -> H2O + Glycine + 5,10-Methylenetetrahydromethanopterin  (cytosol)
   Genes: NZ_CP016278_1_657454_656216
Subsystem: glycine biosynthesis I

1. 5,10-Methylenetetrahydrofolate:glycine hydroxymethyltransferase, EC 2.1.2.1
   H2O + Glycine + 5-10-Methylenetetrahydrofolate <-> L-Serine + Tetrahydrofolate  (cytosol)
   Genes: NZ_CP016278_1_657454_656216
2. 5,10-methylenetetrahydromethanopterin:glycine hydroxymethyltransferase, EC 2.1.2.1
   L-Serine + H4MPT -> H2O + Glycine + 5,10-Methylenetetrahydromethanopterin  (cytosol)
   Genes: NZ_CP016278_1_657454_656216
Subsystem: glycine betaine degradation II (mammalian)

1. 5-Methyltetrahydrofolate:L-homocysteine S-methyltransferase, EC 2.1.1.13
   Homocysteine + 5-Methyltetrahydrofolate -> L-Methionine + Tetrahydrofolate  (cytosol)
2. 5-methyltetrahydropteroyltri-L-glutamate:L-selenohomocysteine Se-methyltransferase, EC 2.1.1.14
   5-Methyltetrahydropteroyltri-L-glutamate + Selenohomocysteine <-> Tetrahydropteroyltri-L-glutamate + Selenomethionine  (cytosol)
   Genes: NZ_CP016278_1_608162_605820
Subsystem: L-methionine salvage from L-homocysteine

1. UMP:diphosphate phospho-alpha-D-ribosyltransferase, EC 2.4.2.9
   PRPP + Uracil -> PPi + H+ + UMP  (cytosol)
   Genes: NZ_CP016278_1_1236778_1237404
Subsystem: pyrimidine nucleobases salvage I

1. Anthranilate:CoA ligase (AMP-forming), EC 6.2.1.32
   ATP + CoA + Anthranilate -> PPi + AMP + Anthranilyl-CoA  (cytosol)
2. N-Methylanthranilate:CoA ligase (AMP-forming), EC 6.2.1.32
   ATP + CoA + N-Methylanthranilate -> PPi + AMP + N-Methylanthraniloyl-CoA  (cytosol)
Subsystem: anthranilate degradation III (anaerobic)

1. Anthranilate:CoA ligase (AMP-forming), EC 6.2.1.32
   ATP + CoA + Anthranilate -> PPi + AMP + Anthranilyl-CoA  (cytosol)
2. N-Methylanthranilate:CoA ligase (AMP-forming), EC 6.2.1.32
   ATP + CoA + N-Methylanthranilate -> PPi + AMP + N-Methylanthraniloyl-CoA  (cytosol)
Subsystem: 2-heptyl-3-hydroxy-4(1H)-quinolone biosynthesis

1. Anthranilate:CoA ligase (AMP-forming), EC 6.2.1.32
   ATP + CoA + Anthranilate -> PPi + AMP + Anthranilyl-CoA  (cytosol)
2. N-Methylanthranilate:CoA ligase (AMP-forming), EC 6.2.1.32
   ATP + CoA + N-Methylanthranilate -> PPi + AMP + N-Methylanthraniloyl-CoA  (cytosol)
Subsystem: aurachin RE biosynthesis

1. Anthranilate:CoA ligase (AMP-forming), EC 6.2.1.32
   ATP + CoA + Anthranilate -> PPi + AMP + Anthranilyl-CoA  (cytosol)
2. N-Methylanthranilate:CoA ligase (AMP-forming), EC 6.2.1.32
   ATP + CoA + N-Methylanthranilate -> PPi + AMP + N-Methylanthraniloyl-CoA  (cytosol)
Subsystem: aurachin A, B, C and D biosynthesis

1. chorismate pyruvate-lyase (amino-accepting; anthranilate-forming), EC 4.1.3.27
   NH3 + Chorismate -> H2O + H+ + Pyruvate + Anthranilate  (cytosol)
   Genes: NZ_CP016278_1_2874774_2874214 and NZ_CP016278_1_2876605_2875124
2. Chorismate pyruvate-lyase (amino-accepting), EC 4.1.3.27
   L-Glutamine + Chorismate -> H+ + Pyruvate + L-Glutamate + Anthranilate  (cytosol)
   Genes: NZ_CP016278_1_2874774_2874214 and NZ_CP016278_1_2876605_2875124
Subsystem: acridone alkaloid biosynthesis

1. ATP:glycerone phosphotransferase, EC 2.7.1.29
   ATP + Glycerone -> H+ + ADP + Glycerone-phosphate  (cytosol)
Subsystem: glycerol degradation II

1. sn-Glycero-3-phosphocholine glycerophosphohydrolase, EC 3.1.4.46
   H2O + Glycerophosphocholine -> H+ + Choline + Glycerol-3-phosphate  (cytosol)
2. sn-Glycero-3-phosphoethanolamine glycerophosphohydrolase, EC 3.1.4.46
   H2O + Glycerophosphoethanolamine -> H+ + Glycerol-3-phosphate + Aminoethanol  (cytosol)
Subsystem: phosphatidylcholine resynthesis via glycerophosphocholine

1. ATP:D-ribose-5-phosphate diphosphotransferase, EC 2.7.6.1
   ATP + ribose-5-phosphate -> H+ + AMP + PRPP  (cytosol)
   Genes: NZ_CP016278_1_2317070_2318005
2. ATP:D-ribose-5-phosphate diphosphotransferase, EC 2.7.6.1
   ATP + alpha-D-Ribose 5-phosphate -> H+ + AMP + PRPP  (cytosol)
   Genes: NZ_CP016278_1_2317070_2318005
Subsystem: PRPP biosynthesis

1. 2-dehydro-3-deoxy-D-galactonate-6-phosphate D-glyceraldehyde-3-phosphate-lyase (pyruvate-forming), EC 4.1.2.55, 4.1.2.14
   2-Dehydro-3-deoxy-D-galactonate 6-phosphate <-> Pyruvate + Glyceraldehyde3-phosphate  (cytosol)
   Genes: NZ_CP016278_1_924319_924930
2. D-Galactonate hydro-lyase, EC 4.2.1.140, 4.2.1.6
   D-Galactonate -> H2O + 2-Dehydro-3-deoxy-D-galactonate  (cytosol)
   Genes: NZ_CP016278_1_2152063_2150303 or NZ_CP016278_1_2152395_2154080
Subsystem: D-galactonate degradation

1. 2-dehydro-3-deoxy-D-galactonate-6-phosphate D-glyceraldehyde-3-phosphate-lyase (pyruvate-forming), EC 4.1.2.55, 4.1.2.14
   2-Dehydro-3-deoxy-D-galactonate 6-phosphate <-> Pyruvate + Glyceraldehyde3-phosphate  (cytosol)
   Genes: NZ_CP016278_1_924319_924930
Subsystem: L-glucose degradation

1. Uridine ribohydrolase, EC 3.2.2.3
   H2O + Uridine <-> Uracil + D-Ribose  (cytosol)
   Genes: NZ_CP016278_1_1307712_1306114 or NZ_CP016278_1_206694_204946
2. Uridine ribohydrolase, EC 3.2.2.3
   H2O + Uridine <-> Uracil + beta-D-Ribofuranose  (cytosol)
   Genes: NZ_CP016278_1_1307712_1306114 or NZ_CP016278_1_206694_204946
Subsystem: pyrimidine ribonucleosides salvage II

1. Uridine ribohydrolase, EC 3.2.2.3
   H2O + Uridine <-> Uracil + D-Ribose  (cytosol)
   Genes: NZ_CP016278_1_1307712_1306114 or NZ_CP016278_1_206694_204946
2. Uridine ribohydrolase, EC 3.2.2.3
   H2O + Uridine <-> Uracil + beta-D-Ribofuranose  (cytosol)
   Genes: NZ_CP016278_1_1307712_1306114 or NZ_CP016278_1_206694_204946
Subsystem: pyrimidine ribonucleosides salvage III

1. L-Citrulline:L-aspartate ligase (AMP-forming), EC 6.3.4.5
   ATP + Citrulline + L-Aspartate -> PPi + 2 H+ + AMP + L-Argininosuccinate  (cytosol)
   Genes: NZ_CP016278_1_555618_554350
2. 2-(Nomega-L-arginino)succinate arginine-lyase (fumarate-forming), EC 4.3.2.1
   L-Argininosuccinate <-> Fumarate + L-Arginine  (cytosol)
   Genes: NZ_CP016278_1_90498_91916
Subsystem: canavanine biosynthesis

1. Butanoate:CoA ligase (AMP-forming), EC 6.2.1.3
   ATP + CoA + Butyrate -> PPi + H+ + AMP + Butyryl-CoA  (cytosol)
   Genes: NZ_CP016278_1_2692444_2694141 or NZ_CP016278_1_3506630_3508318
Subsystem: cannabinoid biosynthesis

1. Butanoyl-CoA:acetate CoA-transferase, EC 2.8.3.1, 2.8.3.8
   Acetate + Butyryl-CoA <-> Acetyl-CoA + Butyrate  (cytosol)
   Genes: (NZ_CP016278_1_1166246_1165617 or NZ_CP016278_1_3933684_3934307) and NZ_CP016278_1_1166960_1165629
Subsystem: AC-BUT-COATRANS

1. L-Proline,2-oxoglutarate:oxygen oxidoreductase (4-hydroxylating), EC 1.14.11.2
   O2 + 2-Oxoglutarate + L-Proline -> CO2 + Succinate + trans-4-Hydroxy-L-proline  (cytosol)
2. Procollagen-L-proline,2-oxoglutarate:oxygen oxidoreductase (4-hydroxylating), EC 1.14.11.2
   O2 + 2-Oxoglutarate + Procollagen L-proline -> CO2 + Succinate + Procollagen trans-4-hydroxy-L-proline  (cytosol)
Subsystem: procollagen hydroxylation and glycosylation

1. Nicotinamide amidohydrolase, EC 3.5.1.19
   H2O + Nicotinamide -> NH3 + Niacin  (cytosol)
Subsystem: aldoxime degradation

1. 4-hydroxybenzaldehyde:NAD+ oxidoreductase, EC 1.2.1.28
   H2O + NAD + p-Hydroxybenzaldehyde <-> 2 H+ + NADH + 4-Hydroxybenzoate  (cytosol)
   Genes: NZ_CP016278_1_1242317_1243792 or NZ_CP016278_1_2094797_2096215 or NZ_CP016278_1_470305_468872 or NZ_CP016278_1_747386_745956
2. 3-hydroxybenzaldehyde:NAD+ oxidoreductase, EC 1.2.1.28
   H2O + NAD + 3-Hydroxybenzaldehyde <-> 2 H+ + NADH + 3-Hydroxybenzoate  (cytosol)
   Genes: NZ_CP016278_1_1242317_1243792 or NZ_CP016278_1_2094797_2096215 or NZ_CP016278_1_470305_468872 or NZ_CP016278_1_747386_745956
Subsystem: 4-hydroxybenzoate biosynthesis IV (plants)

1. 4-Hydroxybenzoyl-CoA hydrolase, EC 3.1.2.23
   H2O + 4-Hydroxybenzoyl-CoA -> 2 H+ + CoA + 4-Hydroxybenzoate  (cytosol)
2. 4-hydroxybenzoate,NADPH:oxygen oxidoreductase (3-hydroxylating), EC 1.14.13.2
   H+ + O2 + NADPH + 4-Hydroxybenzoate -> H2O + NADP + Protocatechuate  (cytosol)
Subsystem: 4-chlorobenzoate degradation

1. 4-hydroxybenzoate,NADPH:oxygen oxidoreductase (3-hydroxylating), EC 1.14.13.2
   H+ + O2 + NADPH + 4-Hydroxybenzoate -> H2O + NADP + Protocatechuate  (cytosol)
Subsystem: 4-methylphenol degradation to protocatechuate

1. 4-hydroxybenzoate,NADPH:oxygen oxidoreductase (3-hydroxylating), EC 1.14.13.2
   H+ + O2 + NADPH + 4-Hydroxybenzoate -> H2O + NADP + Protocatechuate  (cytosol)
Subsystem: bisphenol A degradation

1. 4-hydroxybenzoate,NADPH:oxygen oxidoreductase (3-hydroxylating), EC 1.14.13.2
   H+ + O2 + NADPH + 4-Hydroxybenzoate -> H2O + NADP + Protocatechuate  (cytosol)
Subsystem: polybrominated dihydroxylated diphenyl ethers biosynthesis

1. 4-hydroxybenzoate,NADPH:oxygen oxidoreductase (3-hydroxylating), EC 1.14.13.2
   H+ + O2 + NADPH + 4-Hydroxybenzoate -> H2O + NADP + Protocatechuate  (cytosol)
Subsystem: spongiadioxin C biosynthesis

1. 4-Hydroxybenzoate:CoA ligase (AMP-forming), EC 6.2.1.27
   ATP + CoA + 4-Hydroxybenzoate -> PPi + AMP + 4-Hydroxybenzoyl-CoA  (cytosol)
Subsystem: phenol degradation II (anaerobic)

1. glycolaldehyde:NAD+ oxidoreductase, EC 1.2.1.21
   H2O + NAD + Glycolaldehyde <-> 2 H+ + NADH + Glycolate  (cytosol)
   Genes: NZ_CP016278_1_1146172_1147626 or NZ_CP016278_1_1242320_1243795 or NZ_CP016278_1_2094770_2096209 or NZ_CP016278_1_2209637_2208204 or NZ_CP016278_1_747386_745956
2. (S)-lactaldehyde:NAD+ oxidoreductase, EC 1.2.1.21
   H2O + NAD + L-Lactaldehyde -> 2 H+ + NADH + L-Lactate  (cytosol)
   Genes: NZ_CP016278_1_1146172_1147626 or NZ_CP016278_1_1242320_1243795 or NZ_CP016278_1_2094770_2096209 or NZ_CP016278_1_2209637_2208204 or NZ_CP016278_1_747386_745956
Subsystem: D-arabinose degradation I

1. 2,3-Dimethylmalate pyruvate-lyase, EC 4.1.3.32
   2,3-Dimethylmalate <-> Pyruvate + Propionate  (cytosol)
   Genes: NZ_CP016278_1_610108_609257
2. Methylitaconate delta2-delta3-isomerase, EC 5.3.3.6
   Methylitaconate <-> Dimethylmaleic acid  (cytosol)
   Genes: NZ_CP016278_1_611500_610313
Subsystem: nicotinate degradation III

1. (S)-3-hydroxy-3-methylglutaryl-CoA acetoacetate-lyase (acetyl-CoA-forming), EC 4.1.3.4
   HMG-CoA -> Acetyl-CoA + Acetoacetate  (cytosol)
   Genes: NZ_CP016278_1_3752951_3753844
2. 3-hydroxy-3-(4-methylpent-3-en-1-yl)glutaryl-CoA acetate-lyase (7-methyl-3-oxooct-6-enoyl-CoA-forming), EC 4.1.3.4
   3-Hydroxy-3-(4-methylpent-3-en-1-yl)glutaryl-CoA <-> Acetate + 7-Methyl-3-oxo-6-octenoyl-CoA  (cytosol)
   Genes: NZ_CP016278_1_3752951_3753844
Subsystem: mevalonate degradation

1. Phenylpyruvate:oxygen oxidoreductase (hydroxylating,decarboxylating), EC 1.13.11.27
   O2 + Phenylpyruvate -> CO2 + 2-Hydroxyphenylacetate  (cytosol)
   Genes: NZ_CP016278_1_2688307_2689380
2. 4-Hydroxyphenylpyruvate:oxygen oxidoreductase (hydroxylating,decarboxylating), EC 1.13.11.27
   O2 + p-hydroxyphenylpyruvate -> CO2 + Homogentisate  (cytosol)
   Genes: NZ_CP016278_1_2688307_2689380
Subsystem: vitamin E biosynthesis (tocopherols)

1. Phenylpyruvate:oxygen oxidoreductase (hydroxylating,decarboxylating), EC 1.13.11.27
   O2 + Phenylpyruvate -> CO2 + 2-Hydroxyphenylacetate  (cytosol)
   Genes: NZ_CP016278_1_2688307_2689380
2. 4-Hydroxyphenylpyruvate:oxygen oxidoreductase (hydroxylating,decarboxylating), EC 1.13.11.27
   O2 + p-hydroxyphenylpyruvate -> CO2 + Homogentisate  (cytosol)
   Genes: NZ_CP016278_1_2688307_2689380
Subsystem: plastoquinol-9 biosynthesis I

1. UDPglucuronate 4-epimerase, EC 5.1.3.6
   UDPglucuronate <-> UDPgalacturonate  (cytosol)
   Genes: NZ_CP016278_1_2835523_2836512
Subsystem: UDP-alpha-D-galacturonate biosynthesis I (from UDP-D-glucuronate)

1. UDPglucuronate 4-epimerase, EC 5.1.3.6
   UDPglucuronate <-> UDPgalacturonate  (cytosol)
   Genes: NZ_CP016278_1_2835523_2836512
Subsystem: L-ascorbate biosynthesis V (euglena, D-galacturonate pathway)

1. D-Glycerate:NAD+ 2-oxidoreductase, EC 1.1.1.26
   NAD + Glycerate <-> H+ + NADH + Hydroxypyruvate  (cytosol)
   Genes: NZ_CP016278_1_1204341_1205324 or NZ_CP016278_1_1577357_1576389 or NZ_CP016278_1_3751993_3752910
2. D-Glycerate:NADP+ 2-oxidoreductase, EC 1.1.1.81
   NADP + Glycerate <-> H+ + NADPH + Hydroxypyruvate  (cytosol)
   Genes: NZ_CP016278_1_1577357_1576389 or NZ_CP016278_1_3751993_3752910
Subsystem: L-serine biosynthesis II

1. Carbamoyl-phosphate:L-ornithine carbamoyltransferase, EC 2.1.3.3
   Carbamoylphosphate + Ornithine -> Phosphate + H+ + Citrulline  (cytosol)
Subsystem: L-citrulline degradation

1. Carbamoyl-phosphate:L-ornithine carbamoyltransferase, EC 2.1.3.3
   Carbamoylphosphate + Ornithine -> Phosphate + H+ + Citrulline  (cytosol)
Subsystem: L-ornithine degradation II (Stickland reaction)

1. Carbamoyl-phosphate:L-ornithine carbamoyltransferase, EC 2.1.3.3
   Carbamoylphosphate + Ornithine -> Phosphate + H+ + Citrulline  (cytosol)
Subsystem: ARGDEGRAD-PWY2

1. S-methyl-5'-thioadenosine:phosphate S-methyl-5-thio-alpha-D-ribosyl-transferase, EC 2.4.2.28
   Phosphate + 5-Methylthioadenosine <-> Adenine + methylthioribose-1-phosphate  (cytosol)
   Genes: NZ_CP016278_1_1260045_1259230
2. 5-deoxyadenosine phosphorylase, EC 2.4.2.28
   Phosphate + 5'-Deoxyadenosine -> Adenine + 5-Deoxyribose-1-phosphate  (cytosol)
   Genes: NZ_CP016278_1_1260045_1259230
Subsystem: S-methyl-5'-thioadenosine degradation II

1. S-methyl-5'-thioadenosine:phosphate S-methyl-5-thio-alpha-D-ribosyl-transferase, EC 2.4.2.28
   Phosphate + 5-Methylthioadenosine <-> Adenine + methylthioribose-1-phosphate  (cytosol)
   Genes: NZ_CP016278_1_1260045_1259230
2. 5-deoxyadenosine phosphorylase, EC 2.4.2.28
   Phosphate + 5'-Deoxyadenosine -> Adenine + 5-Deoxyribose-1-phosphate  (cytosol)
   Genes: NZ_CP016278_1_1260045_1259230
Subsystem: 5'-deoxyadenosine degradation I

1. Benzoate:CoA ligase (AMP-forming), EC 6.2.1.25
   ATP + CoA + Benzoate -> PPi + H+ + AMP + Benzoyl-CoA  (cytosol)
Subsystem: benzoate degradation II (aerobic and anaerobic)

1. UDP-L-arabinose 4-epimerase, EC 5.1.3.5
   UDP-L-arabinose <-> UDP-xylose  (cytosol)
   Genes: NZ_CP016278_1_2403935_2402949
Subsystem: UDP-beta-L-arabinose biosynthesis I (from UDP-alpha-D-xylose)

1. 2,3-bisphospho-D-glycerate 2-phosphohydrolase, EC 5.4.2.11, 3.1.3.13
   H2O + DPG -> Phosphate + 2 H+ + 3-Phosphoglycerate  (cytosol)
   Genes: NZ_CP016278_1_3973718_3973029
2. 2-Phospho-D-glycerate 2,3-phosphomutase, EC 5.4.2.11, 3.1.3.13
   2-Phospho-D-glycerate <-> 3-Phosphoglycerate  (cytosol)
   Genes: NZ_CP016278_1_3973718_3973029
Subsystem: Rapoport-Luebering glycolytic shunt